allOutput (diCenzo-GC/S_meliloti_pSymA_swapping): Methane metabolism
Organism: an organism or community that the file does not name
7 reactions and 11 genes.
The model file names no subsystems; reactions are grouped by the subsystem or pathway that their identifiers have in BiGG, VMH, KEGG or MetaCyc, so a group may be only a fragment of its pathway.

1. Trimethylamine-N-oxide formaldehyde-lyase (rxn01818), EC 4.1.2.32
   H+ + (CH3)3NO <-> Formaldehyde + (CH3)2NH  (cytosol)
   Genes: Annotation_Ak83.CDS.14246

2. S-(hydroxymethyl)glutathione synthase (rxn04791), EC 4.4.1.22
   GSH + Formaldehyde <-> S-(Hydroxymethyl)glutathione  (cytosol)
   Genes: Annotation_Ak83.CDS.9460

3. S-(hydroxymethyl)glutathione dehydrogenase (rxn04792), EC 1.-.-.-, 1.1.1.284
   NAD + S-(Hydroxymethyl)glutathione <-> NADH + H+ + S-Formylglutathione  (cytosol)
   Genes: Annotation_Ak83.CDS.9477 or Annotation_Ak83.CDS.12005

4. S-Formylglutathione hydrolase (rxn00377), EC 3.1.2.12
   H2O + S-Formylglutathione <-> GSH + H+ + Formate  (cytosol)
   Genes: Annotation_Ak83.CDS.9476 or Annotation_Ak83.CDS.12002

5. Trimethylamine dehydrogenase (rxn06177), EC 1.5.8.2
   H2O + (CH3)3N + Electron-transferring flavoprotein <-> Formaldehyde + (CH3)2NH + Reduced electron-transferring flavoprotein  (cytosol)
   Genes: Annotation_Ak83.CDS.7930

6. D-Fructose-1,6-bisphosphate 1-phosphohydrolase (rxn00549_c0), EC 3.1.3.11
   H2O + D-fructose-1,6-bisphosphate -> H+ + Phosphate + D-fructose-6-phosphate  (cytosol)
   Genes: Annotation_Ak83.CDS.9451 or unknown gene

7. D-Fructose-1,6-bisphosphate D-glyceraldehyde-3-phosphate-lyase (rxn00786_c0), EC 4.1.2.13
   D-fructose-1,6-bisphosphate <-> Glycerone-phosphate + Glyceraldehyde3-phosphate  (cytosol)
   Genes: (Annotation_Ak83.CDS.10325 or Annotation_Ak83.CDS.9454) or Annotation_Ak83.CDS.13630

Genes: Annotation_Ak83.CDS.9476, Annotation_Ak83.CDS.12002, Annotation_Ak83.CDS.14246, Annotation_Ak83.CDS.9460, Annotation_Ak83.CDS.9477, Annotation_Ak83.CDS.12005, Annotation_Ak83.CDS.7930, Annotation_Ak83.CDS.9451, Annotation_Ak83.CDS.10325, Annotation_Ak83.CDS.9454, Annotation_Ak83.CDS.13630